Nicotinate and nicotinamide metabolism in an organism or community that the file does not name
Subsystem of HOT1A3_Union_nogap_model_SEED_model (wosnat/HOT1A3-model), a genome-scale metabolic model of an organism or community that the file does not name. It holds 19 reactions and 24 genes.
The model file names no subsystems; reactions are grouped by the subsystem or pathway that their identifiers have in BiGG, VMH, KEGG or MetaCyc, so a group may be only a fragment of its pathway.

- NAD + NADPH => NADH + NADP in the cytosol_0. NADPH:NAD+ oxidoreductase (B-specific) (EC 1.6.1.1, 1.6.1.2, 1.6.1.3), encoded by ACZ81_RS16255 or ACZ81_RS18900 or ACZ81_RS08905 or ACZ81_RS18910 or ACZ81_RS18905.
- ATP + NAD <=> NADP + ADP + H+ in the cytosol_0. ATP:NAD+ 2'-phosphotransferase (EC 2.7.1.23), encoded by ACZ81_RS06990.
- H2O + NADP => NAD + Phosphate in the cytosol_0. NADP plus 2 phosphohydrolase (EC 3.1.3.-, 3.1.3.2), encoded by ACZ81_RS15125.
- H2O + NAD => AMP + 2 H+ + Nicotinamide ribonucleotide in the cytosol_0. NAD+ phosphohydrolase (EC 3.6.1.22, 3.6.1.9), encoded by ACZ81_RS01140 or ACZ81_RS03565 or ACZ81_RS18345.
- H2O + Nicotinamide ribonucleotide => Phosphate + N-Ribosylnicotinamide in the cytosol_0. Nicotinamide ribonucleotide phosphohydrolase (EC 3.1.3.5), encoded by ACZ81_RS19360 or ACZ81_RS04010 or ACZ81_RS03135.
- Phosphate + N-Ribosylnicotinamide <=> H+ + Nicotinamide + Ribose 1-phosphate in the cytosol_0. N-Ribosylnicotinamide:orthophosphate ribosyltransferase (EC 2.4.2.1), encoded by ACZ81_RS05325.
- H2O + Nicotinamide => NH3 + Niacin in the cytosol_0. Nicotinamide amidohydrolase (EC 3.5.1.19, 3.5.1.4), encoded by ACZ81_RS07900 or ACZ81_RS19175.
- Phosphate + Nicotinate D-ribonucleoside <=> H+ + Niacin + Ribose 1-phosphate in the cytosol_0. Nicotinate D-ribonucleoside:orthophosphate ribosyltransferase (EC 2.4.2.1), encoded by ACZ81_RS05325.
- H2O + Nicotinamide ribonucleotide <=> NH3 + Nicotinate ribonucleotide in the cytosol_0. Nicotinamide-D-ribonucleotide amidohydrolase (EC 3.5.1.42), encoded by ACZ81_RS04590.
- H2O + Nicotinate ribonucleotide => Phosphate + Nicotinate D-ribonucleoside in the cytosol_0. Nicotinate D-ribonucleotide phosphohydrolase (EC 3.1.3.5), encoded by ACZ81_RS04010 or ACZ81_RS03135 or ACZ81_RS19360.
- H2O + Deamido-NAD <=> AMP + 2 H+ + Nicotinate ribonucleotide in the cytosol_0. Deamino-NAD+ nucleotidohydrolase (EC 3.6.1.22, 3.6.1.9), encoded by ACZ81_RS01140 or ACZ81_RS03565 or ACZ81_RS18345.
- ATP + Nicotinate ribonucleotide => PPi + Deamido-NAD in the cytosol_0. ATP:nicotinamide-nucleotide adenylyltransferase (EC 2.7.7.1, 2.7.7.18), encoded by ACZ81_RS09325.
- H2O + ATP + L-Glutamine + Deamido-NAD => NAD + PPi + AMP + L-Glutamate + 2 H+ in the cytosol_0. Deamido-NAD+:L-glutamine amido-ligase (AMP-forming) (EC 6.3.5.1), encoded by ACZ81_RS13180 or ACZ81_RS04940.
- ATP + NH3 + Deamido-NAD => NAD + PPi + AMP + 2 H+ in the cytosol_0. deamido NAD plus ammonia ligase AMP forming (EC 6.3.1.5, 6.3.5.1), encoded by ACZ81_RS04940 or ACZ81_RS13180.
- ATP + Nicotinamide ribonucleotide => NAD + PPi in the cytosol_0. ATP:nicotinamide-nucleotide adenylyltransferase (EC 2.7.7.1, 2.7.7.18), encoded by ACZ81_RS09325.
- O2 + L-Aspartate => H2O2 + H+ + Iminoaspartate in the cytosol_0. L aspartate oxygen oxidoreductase (EC 1.4.3.16), encoded by ACZ81_RS13140.
- Glycerone-phosphate + Iminoaspartate => 2 H2O + Phosphate + Quinolinate in the cytosol_0. glycerone phosphate iminosuccinate alkyltransferase cyclizing (EC 2.5.1.72), encoded by ACZ81_RS06460.
- H+ + PRPP + Quinolinate => CO2 + PPi + Nicotinate ribonucleotide in the cytosol_0. Nicotinate nucleotide pyrophosphate phosphoribosyltransferase carboxylating (EC 2.4.2.19), encoded by ACZ81_RS14680.
- NH3 + Maleate <=> H2O + Maleamate in the cytosol_0. maleamate amidohydrolase (EC 3.5.1.107), encoded by ACZ81_RS12425.